133 (SBRG/bigg_models): Folate Metabolism
Organism: an organism or community that the file does not name
9 reactions and 10 genes.

1. Glycolaldehyde dehydrogenase, EC 1.2.1.21
   Glycolaldehyde + Nicotinamide adenine dinucleotide + H2O -> Nicotinamide adenine dinucleotide - reduced + Glycolate + 2 H+  (cytosol)
   Genes: ECH74115_2021

2. Aminomethyltransferase, EC 2.1.2.10
   H+ + 5-Formyltetrahydrofolate -> 5,10-Methenyltetrahydrofolate + H2O  (cytosol)
   Genes: ECH74115_4205

3. Methenyltetrahydrofolate cyclohydrolase, EC 1.5.1.15, 3.5.4.9
   5,10-Methenyltetrahydrofolate + H2O <-> H+ + 10-Formyltetrahydrofolate  (cytosol)
   Genes: ECH74115_0630

4. Formyltetrahydrofolate deformylase, EC 3.5.1.10
   10-Formyltetrahydrofolate + H2O -> 5,6,7,8-Tetrahydrofolate + H+ + Formate  (cytosol)
   Genes: ECH74115_1717

5. Formate-tetrahydrofolate ligase, EC 6.3.4.3
   ATP + 5,6,7,8-Tetrahydrofolate + Formate -> ADP + 10-Formyltetrahydrofolate + Phosphate  (cytosol)

6. Glycine Cleavage System, EC 1.4.4.2, 1.8.1.4, 2.1.2.10
   Glycine + Nicotinamide adenine dinucleotide + 5,6,7,8-Tetrahydrofolate -> Nicotinamide adenine dinucleotide - reduced + 5,10-Methylenetetrahydrofolate + Ammonium + CO2  (cytosol)
   Genes: ECH74115_4195 and ECH74115_4194 and ECH74115_4196 and ECH74115_0123

7. Methylenetetrahydrofolate dehydrogenase (NADP), EC 1.5.1.5
   Nicotinamide adenine dinucleotide phosphate + 5,10-Methylenetetrahydrofolate <-> 5,10-Methenyltetrahydrofolate + Nicotinamide adenine dinucleotide phosphate - reduced  (cytosol)
   Genes: ECH74115_0630

8. Tetrahydrofolate aminomethyltransferase, EC 2.1.2.10
   5,10-Methenyltetrahydrofolate + H2O -> 5-Formyltetrahydrofolate + H+  (cytosol)
   Genes: ECH74115_3784

9. 5,10-methylenetetrahydrofolate reductase (NADH), EC 1.5.1.20
   Nicotinamide adenine dinucleotide - reduced + 2 H+ + 5,10-Methylenetetrahydrofolate -> Nicotinamide adenine dinucleotide + 5-Methyltetrahydrofolate  (cytosol)
   Genes: ECH74115_5402

Genes: ECH74115_4205, ECH74115_1717, ECH74115_2021, ECH74115_4195, ECH74115_4194, ECH74115_4196, ECH74115_0123, ECH74115_0630, ECH74115_5402, ECH74115_3784